Inorganic Ion Transport and Metabolism in Comamonas terrigena NBRC 13299
Subsystem of EMBL GEMs Comamonas terrigena NBRC 13299, a genome-scale metabolic model of Comamonas terrigena NBRC 13299. It holds 40 reactions and 33 genes.
The model file names no subsystems; reactions are grouped by the subsystem or pathway that their identifiers have in BiGG, VMH, KEGG or MetaCyc, so a group may be only a fragment of its pathway.

reaction | equation | compartment | EC | gene rule | PMID
ASR: Arsenate reductase | Arsenate + 2 Reduced glutathione -> Arsenite + Oxidized glutathione + H2O | cytosol | 1.20.4.1 | arsC [WP_066539617_1] | -
CLt3_2pp: Chloride transport out via proton antiport (2:1) (periplasm) | H+ [cytosol] + 2 Chloride [periplasm] -> 2 Chloride [cytosol] + H+ [periplasm] | several | - | - | -
CU1Opp: Cuprous Oxidase (Cu+1) | 4 Cu+ + 4 H+ + O2 -> 4 Cu2+ + 2 H2O | periplasm | 1.16.3 | CT3_RS13700 [WP_066533452_1] | -
CU2tpp: Copper transport in via permease (no H+) | Cu2+ [periplasm] -> Cu2+ [cytosol] | several | - | WP_066535039.1 | -
FDMO2: FMNH2-dependent monooxygenase (methanesulfonate) | Reduced FMN + Methanesulfonate + O2 -> Formaldehyde + FMN + H+ + H2O + Sulfite | cytosol | 1.14.14.5 | - | -
FDMO4: FMNH2-dependent monooxygenase (butanesulfonate) | Butanesulfonate + Reduced FMN + O2 -> Butanal + FMN + H+ + H2O + Sulfite | cytosol | 1.14.14.5 | - | -
FE2abcpp: Iron (II) transport via ABC system (periplasm) | ATP [cytosol] + H2O [cytosol] + Fe2+ [periplasm] -> ADP [cytosol] + Fe2+ [cytosol] + H+ [cytosol] + Phosphate [cytosol] | several | - | hflX [WP_066533932_1] or WP_083520176.1 or WP_083520452.1 | -
FE2tpp: Iron (+2) transport in via permease (no H+) | Fe2+ [periplasm] -> Fe2+ [cytosol] | several | - | WP_066535039.1 | -
FEENTERabcpp: Fe-enterobactin transport via ABC system (periplasm) | ATP [cytosol] + H2O [cytosol] + Fe-enterobactin [periplasm] -> ADP [cytosol] + Fe-enterobactin [cytosol] + H+ [cytosol] + Phosphate [cytosol] | several | 3.6.3.34 | - | -
FEENTERR1: Fe-enterobactin reduction (Fe(III)-unloading) | FADH2 + 2 Fe-enterobactin -> 2 Enterochelin + FAD + 2 Fe2+ + 2 H+ | cytosol | - | - | -
FEENTERtex: Enterochelin transport (secretion periplasm) | Enterochelin [periplasm] + H+ [periplasm] -> H+ [cytosol] + Enterochelin [extracellular space] | several | - | CT3_RS10790 [WP_066532050_1] or pstS [WP_066535857_1] | -
FEROpp: Ferroxidase | 4 Fe2+ + 4 H+ + O2 -> 4 Fe3+ + 2 H2O | periplasm | 1.16.3.1 | CT3_RS13700 [WP_066533452_1] | -
FE3abcpp: Iron (III) transport via ABC system (periplasm to cytoplasm) | ATP [cytosol] + H2O [cytosol] + Fe3+ [periplasm] -> ADP [cytosol] + Fe3+ [cytosol] + H+ [cytosol] + Phosphate [cytosol] | several | 3.6.3.30 | CT3_RS07560 [WP_066535446_1] and CT3_RS04860 [WP_066539843_1] and CT3_RS03455 [WP_066540381_1] | -
MG2tpp: Magnesium (+2) transport in via diffusion | Magnesium [periplasm] -> Magnesium [cytosol] | several | - | corA [WP_066537970_1] | -
MG2uabcpp: Magnesium (Mg+2) ABC transporter (ubtake, periplasm) | ATP [cytosol] + H2O [cytosol] + Magnesium [periplasm] -> ADP [cytosol] + H+ [cytosol] + Magnesium [cytosol] + Phosphate [cytosol] | several | 3.6.3.2 | CT3_RS12530 [WP_066532969_1] | -
MOBDabcpp: Molybdate transport via ABC system (periplasm) | ATP [cytosol] + H2O [cytosol] + Molybdate [periplasm] -> ADP [cytosol] + H+ [cytosol] + Molybdate [cytosol] + Phosphate [cytosol] | several | 3.6.3.29 | (modC [WP_066540735_1] and modB [WP_066540738_1] and modA [WP_066540740_1]) or (CT3_RS12170 [WP_066532854_1] and cysT [WP_066532856_1] and WP_066533342.1 and CT3_RS07770 [WP_066535335_1]) | -
NAt3_2pp: Sodium proton antiporter (H:NA is 2) (periplasm) | Sodium [cytosol] + 2 H+ [periplasm] -> 2 H+ [cytosol] + Sodium [periplasm] | several | - | WP_066539243.1 | -
NAt3pp: Sodium transport out via proton antiport (cytoplasm to periplasm) | Sodium [cytosol] + H+ [periplasm] -> H+ [cytosol] + Sodium [periplasm] | several | - | CT3_RS16045 [WP_066536446_1] or CT3_RS17615 [WP_066537550_1] | -
NH4tpp: Ammonia reversible transport (periplasm) | Ammonium [periplasm] <-> Ammonium [cytosol] | several | - | CT3_RS00800 [WP_066538761_1] (can also be spontaneous) | -
NOtpp: NO transport (diffusion) | Nitric oxide [periplasm] <-> Nitric oxide [cytosol] | several | - | none (spontaneous) | -
O2tpp: O2 transport via diffusion (periplasm) | O2 [periplasm] <-> O2 [cytosol] | several | - | none (spontaneous) | -
PIt2rpp: Phosphate reversible transport via symport (periplasm) | H+ [periplasm] + Phosphate [periplasm] <-> H+ [cytosol] + Phosphate [cytosol] | several | - | CT3_RS04650 [WP_066539686_1] | -
PIuabcpp: Phosphate transport via ABC system (uptake, periplasm) | ATP [cytosol] + H2O [cytosol] + Phosphate [periplasm] -> ADP [cytosol] + H+ [cytosol] + 2 Phosphate [cytosol] | several | 3.6.3.27 | pstB [WP_066535842_1] and pstA [WP_066535847_1] and pstS [WP_066535857_1] and WP_083520420.1 | -
SALCHS4FEabcpp: Salmochelin S4 Fe III transport via ABC system periplasm | ATP [cytosol] + H2O [cytosol] + Salmochelin-S4-Fe-III [periplasm] -> ADP [cytosol] + H+ [cytosol] + Phosphate [cytosol] + Salmochelin-S4-Fe-III [cytosol] | several | - | - | -
SALCHS4FER1: Salmochelin S4 Fe III reduction Fe III unloading | FADH2 + 2 Salmochelin-S4-Fe-III -> FAD + 2 Fe2+ + 2 H+ + 2 Salmochelin-S4 | cytosol | - | - | -
SALCHS4tex: Salmochelin S4 transport secretion periplasm | H+ [periplasm] + Salmochelin-S4 [periplasm] -> H+ [cytosol] + Salmochelin-S4 [extracellular space] | several | - | - | -
SULabcpp: Sulfate transport via ABC system (periplasm) | ATP [cytosol] + H2O [cytosol] + Sulfate [periplasm] -> ADP [cytosol] + H+ [cytosol] + Phosphate [cytosol] + Sulfate [cytosol] | several | 3.6.3.25 | (modC [WP_066540735_1] and modB [WP_066540738_1] and modA [WP_066540740_1]) or (CT3_RS12170 [WP_066532854_1] and cysT [WP_066532856_1] and WP_066533342.1 and CT3_RS07770 [WP_066535335_1]) | -
TSULabcpp: Thiosulfate transport via ABC system (periplasm) | ATP [cytosol] + H2O [cytosol] + Thiosulfate [periplasm] -> ADP [cytosol] + H+ [cytosol] + Phosphate [cytosol] + Thiosulfate [cytosol] | several | 3.6.3.25 | CT3_RS12170 [WP_066532854_1] and cysT [WP_066532856_1] and WP_066533342.1 and CT3_RS07770 [WP_066535335_1] | -
CD2t3pp: Cadmium (Cd+2) transport out via proton antiport (periplasm) | Cadmium [cytosol] + H+ [periplasm] -> H+ [cytosol] + Cadmium [periplasm] | several | - | WP_083520418.1 | -
CD2tpp: Cadmium (+2) transport in via permease (no H+) | Cadmium [periplasm] -> Cadmium [cytosol] | several | - | WP_066535039.1 | -
COBALT2t3pp: Cobalt (Co+2) transport out via proton antiport (periplasm) | Co2+ [cytosol] + H+ [periplasm] -> H+ [cytosol] + Co2+ [periplasm] | several | - | WP_083520418.1 | -
COBALT2tpp: Cobalt transport in via permease (no H+) | Co2+ [periplasm] -> Co2+ [cytosol] | several | - | WP_066535039.1 or corA [WP_066537970_1] | -
Kt2pp: Potassium transport in via proton symport (periplasm) | H+ [periplasm] + Potassium [periplasm] -> H+ [cytosol] + Potassium [cytosol] | several | - | CT3_RS20150 [WP_066537867_1] or trkA [WP_066537871_1] or (CT3_RS20160 [WP_066537870_1] and trkA [WP_066537871_1]) | -
Kt3pp: Potassium transport out via proton antiport (periplasm) | Potassium [cytosol] + H+ [periplasm] -> H+ [cytosol] + Potassium [periplasm] | several | - | CT3_RS15860 [WP_066536359_1] or CT3_RS16045 [WP_066536446_1] or CT3_RS17615 [WP_066537550_1] | -
MN2t3pp: Manganese (Mn+2) transport out via proton antiport (periplasm) | Mn2+ [cytosol] + H+ [periplasm] -> H+ [cytosol] + Mn2+ [periplasm] | several | - | WP_083520418.1 | -
MN2tpp: Manganese transport in via permease (no H+) | Mn2+ [periplasm] -> Mn2+ [cytosol] | several | - | WP_066535039.1 | -
NI2t3pp: Nickle (Ni+2) transport out via proton antiport (periplasm) | Nickel [cytosol] + H+ [periplasm] -> H+ [cytosol] + Nickel [periplasm] | several | - | WP_083520418.1 | -
NI2tpp: Nickel (+2) transport in via permease (no H+) | Nickel [periplasm] -> Nickel [cytosol] | several | - | corA [WP_066537970_1] | -
ZN2t3pp: Zinc (Zn+2) transport out via proton antiport (periplasm) | Zinc [cytosol] + H+ [periplasm] -> H+ [cytosol] + Zinc [periplasm] | several | - | WP_083520418.1 | -
ZN2tpp: Zinc transport in via permease (no H+) | Zinc [periplasm] -> Zinc [cytosol] | several | - | WP_066535039.1 | -

Genes: arsC, WP_083520418.1, WP_066535039.1, corA, CT3_RS13700, hflX, WP_083520176.1, WP_083520452.1, CT3_RS07560, CT3_RS04860, CT3_RS03455, CT3_RS10790, pstS, CT3_RS20150, trkA, CT3_RS20160, CT3_RS15860, CT3_RS16045, CT3_RS17615, CT3_RS12530, modC, modB, modA, CT3_RS12170, cysT, WP_066533342.1, CT3_RS07770, WP_066539243.1, CT3_RS00800, CT3_RS04650, pstB, pstA, WP_083520420.1